Path2Models BMID000000141218: Methane metabolism
Organism: Burkholderia cenocepacia (strain AU 1054)
31 reactions and 88 genes.
The model assigns no subsystems; reactions are grouped by the KEGG pathway of their KEGG reaction, so a group may be only a fragment of its pathway. Arrows are two-way because the pipeline did not curate directions.

1. D-fructose-1,6-bisphosphate D-glyceraldehyde-3-phosphate-lyase (glycerone-phosphate-forming), EC 4.1.2.13
   D-fructofuranose 1,6-bisphosphate(4-) ⇌ D-glyceraldehyde 3-phosphate + glycerone phosphate  (intracellular)
   Genes: Bcen_2015 or MetaCyc_GHKX_3284_MONOMER or MetaCyc_GHKX_2059_MONOMER
   KEGG R01068, R01070

2. ATP:glycerone phosphotransferase, EC 2.7.1.29
   H(+) + ADP + glycerone phosphate ⇌ ATP + glycerone  (intracellular)
   Genes: Bcen_5792 or MetaCyc_GHKX_5870_MONOMER
   KEGG R01011

3. D-Fructose-1,6-bisphosphate 1-phosphohydrolase, EC 3.1.3.11
   H2O + D-fructofuranose 1,6-bisphosphate(4-) ⇌ beta-D-fructofuranose 6-phosphate(2-) + phosphate  (intracellular)
   Genes: Bcen_0535 or MetaCyc_GHKX_549_MONOMER
   KEGG R00762, R04780

4. ATP:D-fructose-6-phosphate 1-phosphotransferase, EC 2.7.1.11
   H(+) + D-fructofuranose 1,6-bisphosphate(4-) + ADP ⇌ ATP + beta-D-fructofuranose 6-phosphate(2-)  (intracellular)
   Genes: Bcen_0535
   KEGG R00756, R04779

5. 3-Phosphoserine:2-oxoglutarate aminotransferase, EC 2.6.1.52
   2-oxoglutarate + O-phospho-L-serine ⇌ 3-phospho-hydroxypyruvate + L-glutamate  (intracellular)
   Genes: Bcen_0563 or MetaCyc_GHKX_579_MONOMER
   KEGG R04173

6. 3-Phospho-D-glycerate:NAD+ 2-oxidoreductase, EC 1.1.1.95
   H(+) + NADH(2-) + 3-phospho-hydroxypyruvate ⇌ 3-phospho-D-glycerate + NAD(+)  (intracellular)
   Genes: Bcen_2519 or Bcen_3835 or Bcen_5465 or MetaCyc_GHKX_6446_MONOMER
   KEGG R01513

7. 2-Phospho-D-glycerate 2,3-phosphomutase, EC 5.4.2.1, 5.4.2.4
   3-phospho-D-glycerate ⇌ 2-phospho-D-glycerate  (intracellular)
   Genes: Bcen_0202 or Bcen_2243 or MetaCyc_GHKX_3151_MONOMER or MetaCyc_GHKX_5097_MONOMER or MetaCyc_GHKX_208_MONOMER or MetaCyc_GHKX_1883_MONOMER or MetaCyc_GHKX_2290_MONOMER
   KEGG R01518

8. 2-phospho-D-glycerate hydro-lyase (phosphoenolpyruvate-forming), EC 4.2.1.11
   H2O + phosphoenolpyruvate ⇌ 2-phospho-D-glycerate  (intracellular)
   Genes: Bcen_5970 or MetaCyc_GHKX_6056_MONOMER
   KEGG R00658

9. ATP:(R)-glycerate 2-phosphotransferase, EC 2.7.1.165, 2.7.1.31
   H(+) + 2-phospho-D-glycerate + ADP ⇌ D-glycerate + ATP  (intracellular)
   Genes: MetaCyc_GHKX_6249_MONOMER
   KEGG R08572

10. D-Glycerate:NAD+ 2-oxidoreductase, EC 1.1.1.26, 1.1.1.29, 1.1.1.79, 1.1.1.81
   H(+) + NADH(2-) + 3-hydroxypyruvate ⇌ D-glycerate + NAD(+)  (intracellular)
   Genes: Bcen_1211 or Bcen_2344 or Bcen_6449
   KEGG R01388

11. (S)-malate:NAD+ oxidoreductase, EC 1.1.1.299, 1.1.1.37, 1.1.1.38
   H(+) + NADH(2-) + oxaloacetate ⇌ NAD(+) + (S)-malate  (intracellular)
   Genes: Bcen_4435 or MetaCyc_GHKX_4509_MONOMER
   KEGG R00342

12. Formaldehyde:NAD+ oxidoreductase, EC 1.2.1.22, 1.2.1.24, 1.2.1.3, 1.2.1.32, 1.2.1.46, 1.5.1.12
   H2O + formaldehyde + NAD(+) ⇌ 2 H(+) + NADH(2-) + formate  (intracellular)
   Genes: Bcen_3278
   KEGG R00604

13. Formate:NAD+ oxidoreductase, EC 1.2.1.2
   formate + NAD(+) ⇌ NADH(2-) + CO(2)  (intracellular)
   Genes: Bcen_0551 or Bcen_0552 or Bcen_0554 or Bcen_1398 or Bcen_4380 or Bcen_4381 or Bcen_4382 or Bcen_4383 or MetaCyc_GHKX_4454_MONOMER or MetaCyc_GHKX_4455_MONOMER or MetaCyc_GHKX_567_MONOMER or MetaCyc_GHKX_1442_MONOMER or MetaCyc_GHKX_3864_MONOMER or MetaCyc_GHKX_4456_MONOMER
   KEGG R00519

14. phosphate:oxaloacetate carboxy-lyase (adding phosphate;phosphoenolpyruvate-forming), EC 4.1.1.31
   H(+) + oxaloacetate + phosphate ⇌ CO(2) + H2O + phosphoenolpyruvate  (intracellular)
   Genes: Bcen_1814 or Bcen_3922
   KEGG R00345

15. pyruvate:ferredoxin 2-oxidoreductase (CoA-acetylating), EC 1.2.7.-, 1.2.7.1
   H(+) + CO(2) + reduced ferredoxin + acetyl-CoA(4-) ⇌ CoA + oxidized ferredoxin + pyruvate  (intracellular)
   Genes: Bcen_0765 or Bcen_1030 or Bcen_4916 or Bcen_4917 or Bcen_4918 or Bcen_5940 or Bcen_5941 or Bcen_5942 or Bcen_6240 or Bcen_6241 or Bcen_6242
   KEGG R01196

16. ATP:pyruvate,water phosphotransferase, EC 2.7.9.2
   H2O + pyruvate + ATP ⇌ 2 H(+) + AMP + phosphoenolpyruvate + phosphate  (intracellular)
   Genes: Bcen_6075 or Bcen_2016 or MetaCyc_GHKX_6169_MONOMER
   KEGG R00199

17. formate:NADP+ oxidoreductase, EC 1.2.1.2, 1.2.1.43
   formate + NADP(+) ⇌ CO(2) + NADPH  (intracellular)
   Genes: Bcen_0551 or Bcen_0552 or Bcen_0554 or Bcen_1398 or Bcen_4380 or Bcen_4381 or Bcen_4382 or Bcen_4383 or MetaCyc_GHKX_4454_MONOMER or MetaCyc_GHKX_4455_MONOMER or MetaCyc_GHKX_567_MONOMER
   KEGG R00134

18. S-(hydroxymethyl)glutathione dehydrogenase, EC 1.-.-.-, 1.1.1.284
   H(+) + NADH(2-) + S-formylglutathionate(1-) ⇌ S-(hydroxymethyl)glutathione(1-) + NAD(+)  (intracellular)
   Genes: Bcen_1994
   KEGG R06983

19. S-(hydroxymethyl)glutathione synthase, EC 4.4.1.22
   formaldehyde + glutathione ⇌ S-(hydroxymethyl)glutathione(1-)  (intracellular)
   KEGG R06982

20. methanol:NAD+ oxidoreductase, EC 1.1.1.244
   H(+) + NADH(2-) + formaldehyde ⇌ methanol + NAD(+)  (intracellular)
   Genes: Bcen_0061 or Bcen_0242 or Bcen_1348 or Bcen_3169 or Bcen_4468 or Bcen_4987
   KEGG R00605

21. Methanol:oxygen oxidereductase, EC 1.1.3.13
   hydrogen peroxide + formaldehyde ⇌ methanol + dioxygen  (intracellular)
   Genes: Bcen_0061 or Bcen_0242 or Bcen_1348 or Bcen_3169 or Bcen_4468 or Bcen_4987
   KEGG R00608

22. methanol:ferricytochrome-c oxidoreductase, EC 1.1.2.7
   2 H(+) + 2 ferrocytochrome c + formaldehyde ⇌ methanol + 2 ferricytochrome c  (intracellular)
   Genes: Bcen_0061 or Bcen_0242 or Bcen_1348 or Bcen_3169 or Bcen_4468 or Bcen_4987
   KEGG R01146

23. S-Formylglutathione hydrolase, EC 3.1.2.12
   H2O + S-formylglutathionate(1-) ⇌ H(+) + formate + glutathione  (intracellular)
   Genes: Bcen_1993
   KEGG R00527

24. O-phospho-L-serine phosphohydrolase, EC 3.1.3.2, 3.1.3.26, 3.1.3.3, 3.1.3.8
   H2O + O-phospho-L-serine ⇌ L-serine + phosphate  (intracellular)
   Genes: Bcen_6301 or MetaCyc_GHKX_6399_MONOMER
   KEGG R00582

25. 5,10-Methylenetetrahydrofolate:glycine hydroxymethyltransferase, EC 2.1.2.1
   (6R)-5,10-methylenetetrahydrofolate + H2O + glycine ⇌ L-serine + (6S)-5,6,7,8-tetrahydrofolate  (intracellular)
   Genes: Bcen_0323 or Bcen_3283 or Bcen_2909 or MetaCyc_GHKX_3357_MONOMER or MetaCyc_GHKX_330_MONOMER
   KEGG R00945

26. 5,10-methylenetetrahydromethanopterin:glycine hydroxymethyltransferase, EC 2.1.2.-, 2.1.2.1
   H2O + glycine + 5,10-methylenetetrahydromethanopterin(3-) ⇌ L-serine + 5,6,7,8-tetrahydromethanopterin(3-)  (intracellular)
   Genes: Bcen_0323 or Bcen_3283
   KEGG R09099

27. L-Serine:glyoxylate aminotransferase, EC 2.6.1.45
   L-serine + glyoxylate ⇌ glycine + 3-hydroxypyruvate  (intracellular)
   Genes: Bcen_0323 or Bcen_3283
   KEGG R00588

28. acetyl-CoA:phosphate acetyltransferase, EC 2.3.1.8
   CoA + acetyl phosphate(2-) ⇌ acetyl-CoA(4-) + phosphate  (intracellular)
   Genes: Bcen_3494 or MetaCyc_GHKX_3569_MONOMER
   KEGG R00230

29. Acetate:CoA ligase (AMP-forming), EC 6.2.1.1
   diphosphate(3-) + AMP + acetyl-CoA(4-) ⇌ CoA + acetate + ATP  (intracellular)
   Genes: Bcen_0835 or Bcen_1428 or Bcen_1601 or Bcen_3238 or Bcen_3405 or Bcen_5886 or MetaCyc_GHKX_5969_MONOMER or MetaCyc_GHKX_3312_MONOMER
   KEGG R00235

30. ATP:acetate phosphotransferase, EC 2.7.2.1, 2.7.2.15
   acetyl phosphate(2-) + ADP ⇌ acetate + ATP  (intracellular)
   Genes: Bcen_3495 or MetaCyc_GHKX_3570_MONOMER
   KEGG R00315

31. methylamine:amicyanin oxidoreductase (deaminating), EC 1.4.9.1
   NH4(+) + a reduced amicyanin + formaldehyde ⇌ Amicyanin + H2O + methylammonium  (intracellular)
   Genes: Bcen_3305 or Bcen_3308
   KEGG R00606

Genes: Bcen_2015, MetaCyc_GHKX_3284_MONOMER, MetaCyc_GHKX_2059_MONOMER, Bcen_5970, MetaCyc_GHKX_6056_MONOMER, Bcen_0202, Bcen_2243, MetaCyc_GHKX_3151_MONOMER, MetaCyc_GHKX_5097_MONOMER, MetaCyc_GHKX_208_MONOMER, MetaCyc_GHKX_1883_MONOMER, MetaCyc_GHKX_2290_MONOMER, Bcen_0535, MetaCyc_GHKX_549_MONOMER, Bcen_0835, Bcen_1428, Bcen_1601, Bcen_3238, Bcen_3405, Bcen_5886, MetaCyc_GHKX_5969_MONOMER, MetaCyc_GHKX_3312_MONOMER, Bcen_4435, MetaCyc_GHKX_4509_MONOMER, Bcen_2519, Bcen_3835, Bcen_5465, MetaCyc_GHKX_6446_MONOMER, Bcen_1211, Bcen_2344, Bcen_6449, Bcen_0563, MetaCyc_GHKX_579_MONOMER, Bcen_6301, MetaCyc_GHKX_6399_MONOMER, Bcen_0323, Bcen_3283, Bcen_2909, MetaCyc_GHKX_3357_MONOMER, MetaCyc_GHKX_330_MONOMER, Bcen_3494, MetaCyc_GHKX_3569_MONOMER, Bcen_3495, MetaCyc_GHKX_3570_MONOMER, Bcen_5792, MetaCyc_GHKX_5870_MONOMER, Bcen_1814, Bcen_3922, Bcen_6075, Bcen_2016, MetaCyc_GHKX_6169_MONOMER, Bcen_3278, Bcen_0551, Bcen_0552, Bcen_0554, Bcen_1398, Bcen_4380, Bcen_4381, Bcen_4382, Bcen_4383, MetaCyc_GHKX_4454_MONOMER, MetaCyc_GHKX_4455_MONOMER, MetaCyc_GHKX_567_MONOMER, MetaCyc_GHKX_1442_MONOMER, MetaCyc_GHKX_3864_MONOMER, MetaCyc_GHKX_4456_MONOMER, Bcen_1993, Bcen_1994, Bcen_3305, Bcen_3308, Bcen_0061, Bcen_0242, Bcen_1348, Bcen_3169, Bcen_4468, Bcen_4987, Bcen_0765, Bcen_1030, Bcen_4916, Bcen_4917, Bcen_4918, Bcen_5940, Bcen_5941, Bcen_5942, Bcen_6240, Bcen_6241, Bcen_6242, MetaCyc_GHKX_6249_MONOMER